AGORA2 Mycobacterium abscessus 4S 0206: ROS detoxification
Organism: Mycobacterium abscessus 4S 0206
3 reactions and 10 genes.
Reactions are grouped by the subsystem they have in other AGORA2 strains.

1. Superoxide Dismutase (SPODM), EC 1.15.1.1
   2 H+ + 2 superoxide => Hydrogen peroxide + O2  (cytoplasm)
   Genes: HJ80_RS04875 or HJ80_RS03775
   KEGG R00275; MetaNetX MNXR104498

2. hydrogen peroxide reductase (thioredoxin) (THIORDXi), EC 1.11.1.7
   Hydrogen peroxide + Reduced thioredoxin => 2 H2O + Oxidized thioredoxin  (cytoplasm)
   Genes: HJ80_RS11995 or HJ80_RS11050
   MetaNetX MNXR84323

3. Hydrogen-Peroxide:Hydrogen-Peroxide Oxidoreductase Ec:1.11.1.6 (r0010)
   2 Hydrogen peroxide => 2 H2O + O2  (cytoplasm)
   Genes: HJ80_RS16475 or HJ80_RS16190 or HJ80_RS13740 or HJ80_RS05120 or HJ80_RS18245 or HJ80_RS05115
   MetaNetX MNXR1045

Genes: HJ80_RS04875, HJ80_RS03775, HJ80_RS11995, HJ80_RS11050, HJ80_RS16475, HJ80_RS16190, HJ80_RS13740, HJ80_RS05120, HJ80_RS18245, HJ80_RS05115